# Biosynthesis of secondary metabolites - Oncorhynchus mykiss (rainbow trout) (part 3 of 3)
KEGG pathway omy01110
Organism: Oncorhynchus mykiss (rainbow trout) (Eukaryotes > Animals > Fishes > other Teleostei)
Derived from the reference map by orthology, which does not show that the pathway is active here.

Further reactions
L-2-Aminoadipate 6-semialdehyde <=> N6-(L-1,3-Dicarboxypropyl)-L-lysine. N6-(L-1,3-Dicarboxypropyl)-L-lysine + NAD+ + H2O <=> L-Glutamate + L-2-Aminoadipate 6-semialdehyde + NADH + H+ (R02313, EC 1.5.1.9). Catalysed by alpha-aminoadipic semialdehyde synthase: aass (100136272).
N6-(L-1,3-Dicarboxypropyl)-L-lysine <=> L-Lysine. N6-(L-1,3-Dicarboxypropyl)-L-lysine + NADP+ + H2O <=> L-Lysine + 2-Oxoglutarate + NADPH + H+ (R00716, EC 1.5.1.8). Catalysed by alpha-aminoadipic semialdehyde synthase: aass.
L-2-Aminoadipate <=> L-2-Aminoadipate 6-semialdehyde. L-2-Aminoadipate 6-semialdehyde + NAD+ + H2O <=> L-2-Aminoadipate + NADH + H+ (R03102, EC 1.2.1.31). Catalysed by aldehyde dehydrogenase family 7 member A1: aldh7a1.
L-2-Aminoadipate <=> L-2-Aminoadipate 6-semialdehyde. L-2-Aminoadipate 6-semialdehyde + NADP+ + H2O <=> L-2-Aminoadipate + NADPH + H+ (R03103, EC 1.2.1.31). Catalysed by aldehyde dehydrogenase family 7 member A1: aldh7a1.
Cephalosporin C <=> (7R)-7-(5-Carboxy-5-oxopentanoyl)aminocephalosporinate. Cephalosporin C + H2O + Oxygen <=> (7R)-7-(5-Carboxy-5-oxopentanoyl)aminocephalosporinate + Ammonia + Hydrogen peroxide (R07400, EC 1.4.3.3). Catalysed by D-amino-acid oxidase: 110536118.
S-Adenosyl-L-methionine <=> S-Adenosylmethioninamine. S-Adenosyl-L-methionine + H+ <=> S-Adenosylmethioninamine + CO2 (R00178, EC 4.1.1.50). Catalysed by S-adenosylmethionine decarboxylase: 110522151, 110529528.
L-Arginine <=> Urea + L-Ornithine. L-Arginine + H2O <=> L-Ornithine + Urea (R00551, EC 3.5.3.1). Catalysed by arginase: 100136179, 110498289, 110499023, arg2 (110506002).
L-Arginine <=> L-Citrulline. 2 L-Arginine + 4 Oxygen + 3 NADPH + 3 H+ <=> 2 Nitric oxide + 2 L-Citrulline + 3 NADP+ + 4 H2O (R00557, EC 1.14.13.39). Catalysed by nitric-oxide synthase, brain: nos1 (100136347), 110535113; nitric-oxide synthase, inducible: nos2 (100136036), 110507147.
Propanoyl-CoA <=> (S)-Methylmalonyl-CoA. ATP + Propanoyl-CoA + HCO3- <=> ADP + Orthophosphate + (S)-Methylmalonyl-CoA (R01859, EC 6.4.1.3). Catalysed by propionyl-CoA carboxylase alpha subunit: pcca (110495360), 110496964; propionyl-CoA carboxylase beta subunit: 110495698, 110495699.
Isocitrate <=> 2-Oxoglutarate. Isocitrate + NAD+ <=> 2-Oxoglutarate + CO2 + NADH + H+ (R00709, EC 1.1.1.41). Catalysed by isocitrate dehydrogenase (NAD+): 110491943, idh3b (110493992), 110499795, 110528465, 110532716, idh3a (118944396), 118966137, 118966138.
Isocitrate <=> Oxalosuccinate. Isocitrate + NADP+ <=> Oxalosuccinate + NADPH + H+ (R01899, EC 1.1.1.42). Catalysed by isocitrate dehydrogenase: idh2 (110495940), 110498619, 110501851, 110516389, idh1 (110520228), 110521263.
Oxalosuccinate <=> 2-Oxoglutarate. Oxalosuccinate <=> 2-Oxoglutarate + CO2 (R00268, EC 1.1.1.42). Catalysed by isocitrate dehydrogenase: idh2, 110498619, 110501851, 110516389, idh1, 110521263.
(S)-Malate <=> Fumarate. (S)-Malate <=> Fumarate + H2O (R01082, EC 4.2.1.2). Catalysed by fumarate hydratase, class II: fh (110515109), 110515857.
D-Glucose 1-phosphate <=> alpha-D-Glucose 6-phosphate (R00959, EC 5.4.2.2). Catalysed by phosphoglucomutase: 110521805, pgm1 (110524734), 110530019; phosphoglucomutase / phosphopentomutase: pgm2 (110518262).
alpha-D-Glucose 6-phosphate <=> beta-D-Glucose 6-phosphate (R02739, EC 5.3.1.9). Catalysed by glucose-6-phosphate isomerase: gpia (110499257), gpib (110506724), 110526588.
beta-D-Glucose 6-phosphate <=> D-Glucono-1,5-lactone 6-phosphate. beta-D-Glucose 6-phosphate + NADP+ <=> D-Glucono-1,5-lactone 6-phosphate + NADPH + H+ (R02736, EC 1.1.1.363, 1.1.1.49). Catalysed by glucose-6-phosphate 1-dehydrogenase: 110492369, g6pd (110532034), 110532723; hexose-6-phosphate dehydrogenase: h6pd (110494665), 110527799.
D-Glucono-1,5-lactone 6-phosphate <=> 6-Phospho-D-gluconate. D-Glucono-1,5-lactone 6-phosphate + H2O <=> 6-Phospho-D-gluconate (R02035, EC 3.1.1.31). Catalysed by 6-phosphogluconolactonase: 110486109, pgls (110537996); hexose-6-phosphate dehydrogenase: h6pd, 110527799.
6-Phospho-D-gluconate <=> D-Ribulose 5-phosphate. 6-Phospho-D-gluconate + NADP+ <=> D-Ribulose 5-phosphate + CO2 + NADPH + H+ (R01528, EC 1.1.1.44). Catalysed by 6-phosphogluconate dehydrogenase: pgd (110532327).
6-Phospho-D-gluconate <=> D-Ribulose 5-phosphate. 6-Phospho-D-gluconate + NAD+ <=> D-Ribulose 5-phosphate + CO2 + NADH + H+ (R10221, EC 1.1.1.343). Catalysed by 6-phosphogluconate dehydrogenase: pgd.
beta-D-Glucose 6-phosphate <=> D-Glucono-1,5-lactone 6-phosphate. beta-D-Glucose 6-phosphate + NAD+ <=> D-Glucono-1,5-lactone 6-phosphate + NADH + H+ (R10907, EC 1.1.1.363). Catalysed by glucose-6-phosphate 1-dehydrogenase: 110492369, g6pd, 110532723.
alpha-D-Glucose 6-phosphate <=> beta-D-Fructose 6-phosphate (R02740, EC 5.3.1.9). Catalysed by glucose-6-phosphate isomerase: gpia, gpib, 110526588.
alpha-D-Glucose 6-phosphate <=> D-Fructose 6-phosphate (R13199, EC 5.3.1.9). Catalysed by glucose-6-phosphate isomerase: gpia, gpib, 110526588.
D-Glucose 1-phosphate <=> D-Glucose 6-phosphate (R08639, EC 5.4.2.2). Catalysed by phosphoglucomutase: 110521805, pgm1, 110530019.
D-Glucose 6-phosphate <=> D-Glucose. ATP + D-Glucose <=> ADP + D-Glucose 6-phosphate (R00299, EC 2.7.1.1, 2.7.1.2). Catalysed by hexokinase: 100136279, 110485868, 110499407, hk1 (110502729), hkdc1 (110502730), hk2 (110525863), 110536248, 110537523; glucokinase: gk (100135866), 110536311.
D-Glucono-1,5-lactone <=> D-Gluconic acid. D-Glucono-1,5-lactone + H2O <=> D-Gluconic acid (R01519, EC 3.1.1.17). Catalysed by gluconolactonase: rgn (100653478), 110519912.
D-Gluconic acid <=> 6-Phospho-D-gluconate. ATP + D-Gluconic acid <=> ADP + 6-Phospho-D-gluconate (R01737, EC 2.7.1.12). Catalysed by gluconokinase: 110525274.
D-Glucose 6-phosphate <=> D-Glucose. D-Glucose 6-phosphate + H2O <=> D-Glucose + Orthophosphate (R00303, EC 3.1.3.9). Catalysed by glucose-6-phosphatase: 100135885, 110486384, 110491474, 110499065, g6pc3 (110499253), 110520084.
D-Glucose 6-phosphate <=> D-Fructose 6-phosphate (R00771, EC 5.3.1.9). Catalysed by glucose-6-phosphate isomerase: gpia, gpib, 110526588.
D-Glucose 6-phosphate <=> 1D-myo-Inositol 3-phosphate (R07324, EC 5.5.1.4). Catalysed by myo-inositol-1-phosphate synthase: 110495733, 110528873.
1D-myo-Inositol 3-phosphate <=> myo-Inositol. 1D-myo-Inositol 3-phosphate + H2O <=> myo-Inositol + Orthophosphate (R01187, EC 3.1.3.25). Catalysed by myo-inositol-1(or 4)-monophosphatase: impa1 (100301752), impa2 (110489751), 110535669.
Starch <=> D-Glucose 1-phosphate. Starch + Orthophosphate <=> Amylose + D-Glucose 1-phosphate (R02111, EC 2.4.1.1). Catalysed by glycogen phosphorylase: pygl (110498264), 110500703, 110505964, pygma (110510122), pygb (110527550), 110531846, 110534123; glycogen debranching enzyme: agla (110508855), 110530174, aglb (110535501).
Starch <=> Maltose + Dextrin. Starch <=> Dextrin + Maltose (R02112, EC 3.2.1.1). Catalysed by alpha-amylase: 110509128, 110535477.
Maltodextrin <=> Maltose. Maltodextrin + H2O <=> Maltose (R11262, EC 3.2.1.1). Catalysed by alpha-amylase: 110509128, 110535477.
alpha,alpha-Trehalose <=> D-Glucose. alpha,alpha-Trehalose + H2O <=> 2 D-Glucose (R00010, EC 3.2.1.28). Catalysed by alpha,alpha-trehalase: treh (110503292).
Succinate <=> Succinyl-CoA. GTP + Succinate + CoA <=> GDP + Orthophosphate + Succinyl-CoA (R00432, EC 6.2.1.4). Catalysed by succinyl-CoA synthetase alpha subunit: suclg1 (100301669), 110497514; succinyl-CoA synthetase beta subunit: suclg2 (110493247), 110501738, 110520344, 110527962.
Succinate <=> Succinyl-CoA. ITP + Succinate + CoA <=> IDP + Orthophosphate + Succinyl-CoA (R00727, EC 6.2.1.4). Catalysed by succinyl-CoA synthetase alpha subunit: suclg1, 110497514; succinyl-CoA synthetase beta subunit: suclg2, 110501738, 110520344, 110527962.
Succinate <=> Fumarate. Quinone + Succinate <=> Hydroquinone + Fumarate (R02164, EC 1.3.5.1). Catalysed by succinate dehydrogenase (ubiquinone) flavoprotein subunit: 110488064, 110496683, 110520756; succinate dehydrogenase (ubiquinone) iron-sulfur subunit: 110492247, sdhb (110494374), 110528062; succinate dehydrogenase (ubiquinone) cytochrome b560 subunit: 110508324, sdhc (110530767); succinate dehydrogenase (ubiquinone) membrane anchor subunit: 110503765, sdhdb (110507178).
L-Threonine <=> Glycine. L-Threonine <=> Glycine + Acetaldehyde (R00751, EC 4.1.2.48). Catalysed by threonine aldolase: tha1 (110502854).
L-Threonine <=> 2-Oxobutanoate. L-Threonine <=> 2-Oxobutanoate + Ammonia (R00996, EC 4.3.1.19). Catalysed by threonine dehydratase: 110502325, 110526991; L-serine/L-threonine ammonia-lyase: sdsl, 110525680, 110536048.
Fe-coproporphyrin III <=> Coproporphyrin III. Fe-coproporphyrin III + 2 H+ <=> Coproporphyrin III + Fe2+ (R11329, EC 4.99.1.9). Catalysed by protoporphyrin/coproporphyrin ferrochelatase: fech.
Aminofructose 6-phosphate <=> Iminoerythrose 4-phosphate. Aminofructose 6-phosphate + D-Ribose 5-phosphate <=> Iminoerythrose 4-phosphate + Sedoheptulose 7-phosphate (R06590, EC 2.2.1.1). Catalysed by transketolase: 110492333, 110492710, 110494036, 110529019, 110531170, 110531297.
Cadaverine <=> 5-Aminopentanal. Cadaverine + H2O + Oxygen <=> 5-Aminopentanal + Ammonia + Hydrogen peroxide (R06740, EC 1.4.3.21). Catalysed by primary-amine oxidase: 110486385, 110538408.
AMP <=> ADP. ADP + H2O <=> AMP + Orthophosphate (R00122, EC 3.6.1.5). Catalysed by apyrase: 110485980, 110494099, 110512886, 110514391, entpd1, entpd8.
AMP <=> ADP. ATP + AMP <=> 2 ADP (R00127, EC 2.7.4.3). Catalysed by adenylate kinase: 110489317, 110496156, ak7b (110497648), ak5 (110508258), 110509821, 110521798, 110523607, ak4 (110524727), ak8 (110526087), ak7a (110529318); adenylate kinase: ak6 (110536429); adenylate/nucleoside-diphosphate kinase: ak9.
AMP <=> IMP. AMP + H2O <=> IMP + Ammonia (R00181, EC 3.5.4.6). Catalysed by AMP deaminase: 110491160, 110492254, 110494343, 110499075, 110506480, 110524028, 110526368, 110528095, 110532352, 110532811.
IMP <=> 1-(5'-Phosphoribosyl)-5-formamido-4-imidazolecarboxamide. IMP + H2O <=> 1-(5'-Phosphoribosyl)-5-formamido-4-imidazolecarboxamide (R01127, EC 3.5.4.10). Catalysed by phosphoribosylaminoimidazolecarboxamide formyltransferase / IMP cyclohydrolase: 110527222, 110527226.
IMP <=> Xanthosine 5'-phosphate. IMP + NAD+ + H2O <=> Xanthosine 5'-phosphate + NADH + H+ (R01130, EC 1.1.1.205). Catalysed by IMP dehydrogenase: impdh1b (110490583), 110492316, 110496199, 110499883, 110521614, impdh2 (110532085).
Xanthosine 5'-phosphate <=> Xanthine. Xanthosine 5'-phosphate + Diphosphate <=> Xanthine + 5-Phospho-alpha-D-ribose 1-diphosphate (R02142, EC 2.4.2.8). Catalysed by hypoxanthine phosphoribosyltransferase: 110496739, hprt1 (110504699), 110522006.
Xanthosine 5'-phosphate <=> Xanthosine. Xanthosine 5'-phosphate + H2O <=> Xanthosine + Orthophosphate (R02719, EC 3.1.3.5). Catalysed by 5'-nucleotidase: 110485755, nt5m (110491452), 110492911, 110493471, nt5c1aa (110496747), 110497997, 110505450, 110522547, 110522548, nt5c2l1 (110523681), nt5c2a (110527870), 110536356, 118964468; 5'-nucleotidase: 110498125, 110522099, 110529479.
Xanthosine <=> Xanthine. Xanthosine + Orthophosphate <=> Xanthine + alpha-D-Ribose 1-phosphate (R02297, EC 2.4.2.1). Catalysed by purine-nucleoside phosphorylase: pnp4b (110486604), pnp4a (110494149), 110495269, 110500424, 110506577, pnp6 (110520537), 110530769, 110531584.
AMP <=> ADP. Nucleoside triphosphate + AMP <=> NDP + ADP (R00333, EC 2.7.4.10). Catalysed by nucleoside-triphosphate--adenylate kinase: 110523952, ak3 (110536977).
L-Asparagine <=> L-Aspartate. L-Asparagine + H2O <=> L-Aspartate + Ammonia (R00485, EC 3.5.1.1). Catalysed by L-asparaginase / beta-aspartyl-peptidase: si:dkey-103j14.5 (110503112), asrgl1 (110528662).
Sulfate <=> Adenylyl sulfate. ATP + Sulfate <=> Diphosphate + Adenylyl sulfate (R00529, EC 2.7.7.4). Catalysed by 3'-phosphoadenosine 5'-phosphosulfate synthase: papss2b (110491371), 110497322, 110497325, 110528975.
L-Asparagine <=> L-Aspartate. ATP + L-Aspartate + L-Glutamine + H2O <=> AMP + Diphosphate + L-Asparagine + L-Glutamate (R00578, EC 6.3.5.4). Catalysed by asparagine synthase (glutamine-hydrolysing): asns (110488144), 110496433.
N-Acetylornithine <=> L-Ornithine. N-Acetylornithine + H2O <=> Acetate + L-Ornithine (R00669, EC 3.5.1.14). Catalysed by aminoacylase: 110494017.
(S)-Lactate <=> Pyruvate. (S)-Lactate + NAD+ <=> Pyruvate + NADH + H+ (R00703, EC 1.1.1.27). Catalysed by L-lactate dehydrogenase: 110490189, ldha (110490604), 110500186, 110500268, ldhbb (110524881), 110525514.
Ethanol <=> Acetaldehyde. Ethanol + NADP+ <=> Acetaldehyde + NADPH + H+ (R00746, EC 1.1.1.2). Catalysed by alcohol dehydrogenase (NADP+): akr1a1b (110521781), 110524697, akr1a1a (110536147).
Ethanol <=> Acetaldehyde. Ethanol + NAD+ <=> Acetaldehyde + NADH + H+ (R00754, EC 1.1.1.1). Catalysed by S-(hydroxymethyl)glutathione dehydrogenase / alcohol dehydrogenase: 110488919, 110497793.
5-Phosphoribosylamine <=> 5-Phospho-alpha-D-ribose 1-diphosphate. 5-Phosphoribosylamine + Diphosphate + L-Glutamate <=> L-Glutamine + 5-Phospho-alpha-D-ribose 1-diphosphate + H2O (R01072, EC 2.4.2.14). Catalysed by amidophosphoribosyltransferase: ppat (110521685), 110524565.
L-Leucine <=> 4-Methyl-2-oxopentanoate. L-Leucine + 2-Oxoglutarate <=> 4-Methyl-2-oxopentanoate + L-Glutamate (R01090, EC 2.6.1.42). Catalysed by branched-chain amino acid aminotransferase: 110486641, bcat1, 110538599.
Butanoyl-CoA <=> Crotonoyl-CoA. Butanoyl-CoA + FAD <=> FADH2 + Crotonoyl-CoA (R01175, EC 1.3.3.6, 1.3.8.1, 1.3.8.7). Catalysed by acyl-CoA oxidase: 110485953, acox1, acox3; butyryl-CoA dehydrogenase: 110509620, acads (110523407); acyl-CoA dehydrogenase: acadm (110530898); short-chain 2-methylacyl-CoA dehydrogenase: acadsb (110511537), 110531877, 118966130.
alpha-D-Glucose <=> beta-D-Glucose (R01602, EC 5.1.3.3). Catalysed by aldose 1-epimerase: galm (110502591).
beta-D-Glucose <=> beta-D-Glucose 6-phosphate. ATP + beta-D-Glucose <=> ADP + beta-D-Glucose 6-phosphate (R01600, EC 2.7.1.1, 2.7.1.2). Catalysed by hexokinase: 100136279, 110485868, 110499407, hk1, hkdc1, hk2, 110536248, 110537523; glucokinase: gk, 110536311.
beta-D-Glucose <=> beta-D-Glucose 6-phosphate. beta-D-Glucose + ADP <=> beta-D-Glucose 6-phosphate + AMP (R09086, EC 2.7.1.147). Catalysed by ADP-dependent glucokinase: adpgk (110491632), 110498099, 110505331.
alpha-D-Glucose <=> alpha-D-Glucose 6-phosphate. ATP + alpha-D-Glucose <=> ADP + alpha-D-Glucose 6-phosphate (R01786, EC 2.7.1.1, 2.7.1.2). Catalysed by hexokinase: 100136279, 110485868, 110499407, hk1, hkdc1, hk2, 110536248, 110537523; glucokinase: gk, 110536311.
(S)-3-Hydroxybutanoyl-CoA <=> Acetoacetyl-CoA. (S)-3-Hydroxybutanoyl-CoA + NAD+ <=> Acetoacetyl-CoA + NADH + H+ (R01975, EC 1.1.1.35). Catalysed by 3-hydroxyacyl-CoA dehydrogenase: 110497327, 110497328; enoyl-CoA hydratase / 3-hydroxyacyl-CoA dehydrogenase / 3,2-trans-enoyl-CoA isomerase: ehhadh (110501984).
2-Hexaprenyl-3-methyl-5-hydroxy-6-methoxy-1,4-benzoquinone <=> Ubiquinone-6. 2-Hexaprenyl-3-methyl-5-hydroxy-6-methoxy-1,4-benzoquinone + S-Adenosyl-L-methionine <=> Ubiquinone-6 + S-Adenosyl-L-homocysteine (R02175, EC 2.1.1.64). Catalysed by polyprenyldihydroxybenzoate methyltransferase / 3-demethylubiquinol 3-O-methyltransferase: 110490015, coq3.
Bilirubin <=> Bilirubin beta-diglucuronide. 2 UDP-glucuronate + Bilirubin <=> 2 UDP + Bilirubin beta-diglucuronide (R02389, EC 2.4.1.17). Catalysed by glucuronosyltransferase: 110489961, 110491705, 110492036, 110492262, 110500630, 110500636, 110500688, 110501343, 110501489, 110502045, 110506462, 110506463, 110506464, 110509173, ugt5g2 (110509371), 110525429, 110525460, 110525461, 110526346, 110526348, ugt5g1 (110531670), 110533254, 110533255, 110535845, 110536871, 110537351, 118936302, 118943577.
Bilirubin beta-diglucuronide <=> D-Urobilinogen. Bilirubin beta-diglucuronide + 2 H2O + 3 Reduced acceptor <=> D-Urobilinogen + 2 D-Glucuronate + 3 Acceptor (R04979, EC 3.2.1.31). Catalysed by beta-glucuronidase: gusb (110533291), 110537844.
Bilirubin <=> Biliverdin. Bilirubin + NAD+ <=> Biliverdin + NADH + H+ (R02391, EC 1.3.1.24). Catalysed by biliverdin reductase: 110508670, blvra (110530384); biliverdin reductase / flavin reductase: 110503591, 110507468.
Bilirubin <=> Biliverdin. Bilirubin + NADP+ <=> Biliverdin + NADPH + H+ (R02393, EC 1.3.1.24). Catalysed by biliverdin reductase: 110508670, blvra; biliverdin reductase / flavin reductase: 110503591, 110507468.
Prunasin <=> Mandelonitrile. Prunasin + H2O <=> Mandelonitrile + D-Glucose (R02558, EC 3.2.1.21). Catalysed by beta-glucosidase: gba3.
Long-chain acyl-CoA <=> Long-chain fatty acid. Long-chain acyl-CoA + H2O <=> Long-chain fatty acid + CoA (R09450, EC 3.1.2.2). Catalysed by acyl-coenzyme A thioesterase 1/2/4: 110486542, 110490217, 110494162, 110496001, 110521328, 110521330, 110522589, 110522739; acyl-coenzyme A thioesterase THEM4: them4 (110508333); acyl-coenzyme A thioesterase 7: acot7 (110532161).
Long-chain acyl-CoA <=> Long-chain alcohol. Long-chain acyl-CoA + 2 NADPH + 2 H+ <=> Long-chain alcohol + 2 NADP+ + CoA (R10104, EC 1.2.1.84). Catalysed by alcohol-forming fatty acyl-CoA reductase: si:dkey-97m3.1 (110490482), far1 (110498854), 110499985, 110523812.
Prunasin <=> Amygdalin. Prunasin + D-Glucose <=> Amygdalin + H2O (R02985, EC 3.2.1.21). Catalysed by beta-glucosidase: gba3.
(S)-3-Hydroxybutanoyl-CoA <=> Crotonoyl-CoA. (S)-3-Hydroxybutanoyl-CoA <=> Crotonoyl-CoA + H2O (R03026, EC 4.2.1.17). Catalysed by enoyl-CoA hydratase: echs1 (110525807); enoyl-CoA hydratase / 3-hydroxyacyl-CoA dehydrogenase / 3,2-trans-enoyl-CoA isomerase: ehhadh; enoyl-CoA hydratase / long-chain 3-hydroxyacyl-CoA dehydrogenase: hadhab (110497612), 110505842.
(S)-2-Methylbutanoyl-CoA <=> 2-Methylbut-2-enoyl-CoA. (S)-2-Methylbutanoyl-CoA + Acceptor <=> 2-Methylbut-2-enoyl-CoA + Reduced acceptor (R03172, EC 1.3.8.1, 1.3.8.5, 1.3.8.7). Catalysed by butyryl-CoA dehydrogenase: 110509620, acads; acyl-CoA dehydrogenase: acadm; short-chain 2-methylacyl-CoA dehydrogenase: acadsb, 110531877, 118966130.
Links (S)-2-Methylbutanoyl-CoA and CoA. (S)-2-Methylbutanoyl-CoA + Enzyme N6-(dihydrolipoyl)lysine <=> CoA + [Dihydrolipoyllysine-residue (2-methylpropanoyl)transferase] S-(2-methylbutanoyl)dihydrolipoyllysine (R03174, EC 2.3.1.168). Catalysed by 2-oxoisovalerate dehydrogenase E2 component (dihydrolipoyl transacylase): 100135807, 110489303.
Lathosterol <=> 5alpha-Cholest-8-en-3beta-ol (R03353, EC 5.3.3.5). Catalysed by cholestenol Delta-isomerase: ebp.
Calcidiol <=> Vitamin D3. Calcidiol + [Oxidized NADPH---hemoprotein reductase] + H2O <=> Vitamin D3 + [Reduced NADPH---hemoprotein reductase] + Oxygen (R03611, EC 1.14.14.24). Catalysed by vitamin D 25-hydroxylase: 110506679, 110526546.
5-Phosphoribosylamine <=> 5'-Phosphoribosylglycinamide. ATP + 5-Phosphoribosylamine + Glycine <=> ADP + Orthophosphate + 5'-Phosphoribosylglycinamide (R04144, EC 6.3.4.13). Catalysed by phosphoribosylamine--glycine ligase / phosphoribosylglycinamide formyltransferase / phosphoribosylformylglycinamidine cyclo-ligase: gart (110527589).
5'-Phosphoribosylglycinamide <=> 5'-Phosphoribosyl-N-formylglycinamide. 10-Formyltetrahydrofolate + 5'-Phosphoribosylglycinamide <=> Tetrahydrofolate + 5'-Phosphoribosyl-N-formylglycinamide (R04325, EC 2.1.2.2). Catalysed by phosphoribosylamine--glycine ligase / phosphoribosylglycinamide formyltransferase / phosphoribosylformylglycinamidine cyclo-ligase: gart.
5'-Phosphoribosyl-N-formylglycinamide <=> 2-(Formamido)-N1-(5'-phosphoribosyl)acetamidine. ATP + 5'-Phosphoribosyl-N-formylglycinamide + L-Glutamine + H2O <=> ADP + Orthophosphate + 2-(Formamido)-N1-(5'-phosphoribosyl)acetamidine + L-Glutamate (R04463, EC 6.3.5.3). Catalysed by phosphoribosylformylglycinamidine synthase: pfas (110524483).
2-(Formamido)-N1-(5'-phosphoribosyl)acetamidine <=> Aminoimidazole ribotide. ATP + 2-(Formamido)-N1-(5'-phosphoribosyl)acetamidine <=> ADP + Orthophosphate + Aminoimidazole ribotide (R04208, EC 6.3.3.1). Catalysed by phosphoribosylamine--glycine ligase / phosphoribosylglycinamide formyltransferase / phosphoribosylformylglycinamidine cyclo-ligase: gart.
1-(5-Phospho-D-ribosyl)-5-amino-4-imidazolecarboxylate <=> Aminoimidazole ribotide. 1-(5-Phospho-D-ribosyl)-5-amino-4-imidazolecarboxylate <=> Aminoimidazole ribotide + CO2 (R04209, EC 4.1.1.21). Catalysed by phosphoribosylaminoimidazole carboxylase / phosphoribosylaminoimidazole-succinocarboxamide synthase: paics (110521683), 110524564.
1-(5-Phospho-D-ribosyl)-5-amino-4-imidazolecarboxylate <=> 1-(5'-Phosphoribosyl)-5-amino-4-(N-succinocarboxamide)-imidazole. ATP + 1-(5-Phospho-D-ribosyl)-5-amino-4-imidazolecarboxylate + L-Aspartate <=> ADP + Orthophosphate + 1-(5'-Phosphoribosyl)-5-amino-4-(N-succinocarboxamide)-imidazole (R04591, EC 6.3.2.6). Catalysed by phosphoribosylaminoimidazole carboxylase / phosphoribosylaminoimidazole-succinocarboxamide synthase: paics, 110524564.
1-(5'-Phosphoribosyl)-5-amino-4-(N-succinocarboxamide)-imidazole <=> 1-(5'-Phosphoribosyl)-5-amino-4-imidazolecarboxamide. 1-(5'-Phosphoribosyl)-5-amino-4-(N-succinocarboxamide)-imidazole <=> Fumarate + 1-(5'-Phosphoribosyl)-5-amino-4-imidazolecarboxamide (R04559, EC 4.3.2.2). Catalysed by adenylosuccinate lyase: 110486126, 110538015.
1-(5'-Phosphoribosyl)-5-amino-4-imidazolecarboxamide <=> 1-(5'-Phosphoribosyl)-5-formamido-4-imidazolecarboxamide. 10-Formyltetrahydrofolate + 1-(5'-Phosphoribosyl)-5-amino-4-imidazolecarboxamide <=> Tetrahydrofolate + 1-(5'-Phosphoribosyl)-5-formamido-4-imidazolecarboxamide (R04560, EC 2.1.2.3). Catalysed by phosphoribosylaminoimidazolecarboxamide formyltransferase / IMP cyclohydrolase: 110527222, 110527226.
(2S,3S)-3-Hydroxy-2-methylbutanoyl-CoA <=> 2-Methylacetoacetyl-CoA. (2S,3S)-3-Hydroxy-2-methylbutanoyl-CoA + NAD+ <=> 2-Methylacetoacetyl-CoA + NADH + H+ (R04203, EC 1.1.1.178, 1.1.1.35). Catalysed by 3-hydroxyacyl-CoA dehydrogenase: 110497327, 110497328; enoyl-CoA hydratase / 3-hydroxyacyl-CoA dehydrogenase / 3,2-trans-enoyl-CoA isomerase: ehhadh; 3-hydroxyacyl-CoA dehydrogenase / 3-hydroxy-2-methylbutyryl-CoA dehydrogenase: hsd17b10 (110492729).
(2S,3S)-3-Hydroxy-2-methylbutanoyl-CoA <=> 2-Methylbut-2-enoyl-CoA. (2S,3S)-3-Hydroxy-2-methylbutanoyl-CoA <=> 2-Methylbut-2-enoyl-CoA + H2O (R04204, EC 4.2.1.17). Catalysed by enoyl-CoA hydratase: echs1; enoyl-CoA hydratase / 3-hydroxyacyl-CoA dehydrogenase / 3,2-trans-enoyl-CoA isomerase: ehhadh; enoyl-CoA hydratase / long-chain 3-hydroxyacyl-CoA dehydrogenase: hadhab, 110505842.
Lathosterol <=> 7-Dehydrocholesterol. Lathosterol + 2 Ferrocytochrome b5 + Oxygen + 2 H+ <=> 7-Dehydrocholesterol + 2 Ferricytochrome b5 + 2 H2O (R07215, EC 1.14.19.20). Catalysed by Delta7-sterol 5-desaturase: 110521978, sc5d.
1,7-Dimethylxanthine <=> 5-Acetylamino-6-formylamino-3-methyluracil (R07940, EC 2.3.1.5). Catalysed by arylamine N-acetyltransferase: 110526592.
1,7-Dimethylxanthine <=> 1,7-Dimethyluric acid. 1,7-Dimethylxanthine + Oxygen + H2O <=> 1,7-Dimethyluric acid + Hydrogen peroxide (R07977, EC 1.17.3.2). Catalysed by xanthine dehydrogenase/oxidase: xdh (110498216).
alpha-D-Glucose <=> alpha-D-Glucose 6-phosphate. alpha-D-Glucose + ADP <=> alpha-D-Glucose 6-phosphate + AMP (R09085, EC 2.7.1.147). Catalysed by ADP-dependent glucokinase: adpgk, 110498099, 110505331.
Very-long-chain (3R)-3-hydroxyacyl-CoA <=> Very-long-chain 3-oxoacyl-CoA. Very-long-chain (3R)-3-hydroxyacyl-CoA + NADP+ <=> Very-long-chain 3-oxoacyl-CoA + NADPH + H+ (R10826, EC 1.1.1.330). Catalysed by 17beta-estradiol 17-dehydrogenase / very-long-chain 3-oxoacyl-CoA reductase: hsd17b12a (110492095), hsd17b12b (110506214), 110506981, 110521254, hsd20b2 (110533703).
Very-long-chain (3R)-3-hydroxyacyl-CoA <=> Very-long-chain trans-2,3-dehydroacyl-CoA. Very-long-chain (3R)-3-hydroxyacyl-CoA <=> Very-long-chain trans-2,3-dehydroacyl-CoA + H2O (R10827, EC 4.2.1.134). Catalysed by very-long-chain (3R)-3-hydroxyacyl-CoA dehydratase: 110489947, hacd2 (110501810), 110506999, 110520266, hacd3 (110521149), hacd4 (110531773), 110535618, 118964981.
Very-long-chain trans-2,3-dehydroacyl-CoA <=> Very-long-chain acyl-CoA. Very-long-chain acyl-CoA + NADP+ <=> Very-long-chain trans-2,3-dehydroacyl-CoA + NADPH + H+ (R10828, EC 1.3.1.93). Catalysed by very-long-chain enoyl-CoA reductase: tecrb (110485397), 110486719, 110489543, 110530851, tecrl2a (110535481), 110538672.
UDP-glucose <=> D-Glucose 1-phosphate. UDP-glucose + H2O <=> UMP + D-Glucose 1-phosphate (R00287, EC 3.6.1.9). Catalysed by ectonucleotide pyrophosphatase/phosphodiesterase family member 1/3: 110496257, 110522031, enpp1 (110529418).
UDP-glucose <=> D-Glucose 1-phosphate. UTP + D-Glucose 1-phosphate <=> Diphosphate + UDP-glucose (R00289, EC 2.7.7.9). Catalysed by UTP--glucose-1-phosphate uridylyltransferase: 110486011, 110493726, 110531757, ugp2b (118943941).
UDP-glucose <=> Amylose. UDP-glucose + Amylose <=> UDP + Amylose (R00292, EC 2.4.1.11). Catalysed by glycogen synthase: gys1 (110487423), 110487454, gys2 (110490187); glycogenin: 110489515, 110512351, 110527394, 110528890, 110535157.
D-Fructose <=> D-Fructose 6-phosphate. ATP + D-Fructose <=> ADP + D-Fructose 6-phosphate (R00760, EC 2.7.1.1). Catalysed by hexokinase: 100136279, 110485868, 110499407, hk1, hkdc1, hk2, 110536248, 110537523.
Sucrose <=> D-Fructose. Sucrose + H2O <=> D-Fructose + D-Glucose (R00801, EC 3.2.1.20). Catalysed by maltase-glucoamylase: si (110518712); lysosomal alpha-glucosidase: 110494869, gaa2 (110515478), gaa (110539035), 118938328.
(S)-3-Methyl-2-oxopentanoic acid + Enzyme N6-(lipoyl)lysine <=> [Dihydrolipoyllysine-residue (2-methylpropanoyl)transferase] S-(2-methylbutanoyl)dihydrolipoyllysine + CO2 (R04225, EC 1.2.4.4). Catalysed by 2-oxoisovalerate dehydrogenase E1 component subunit alpha: bckdha (110503282); 2-oxoisovalerate dehydrogenase E1 component subunit beta: 110489877, 110518871.
Episterol + 2 Ferrocytochrome b5 + Oxygen + 2 H+ <=> 5,7,24(28)-Ergostatrienol + 2 Ferricytochrome b5 + 2 H2O (R07505). Catalysed by Delta7-sterol 5-desaturase: 110521978, sc5d.
Enzyme N6-(dihydrolipoyl)lysine + NAD+ <=> Enzyme N6-(lipoyl)lysine + NADH + H+ (R07618, EC 1.8.1.4). Catalysed by dihydrolipoyl dehydrogenase: 110492846, 110521345.

Other genes on the map
110502133: dihydrolipoamide dehydrogenase-binding protein of pyruvate dehydrogenase complex [K13997]
pdhx (110522340): dihydrolipoamide dehydrogenase-binding protein of pyruvate dehydrogenase complex [K13997]
bpnt2 (110530202): inositol monophosphatase 3 [K15759; EC 3.1.3.7]

Modules complete in this genome
C10-C20 isoprenoid biosynthesis, non-plant eukaryotes (M00367)
C5 isoprenoid biosynthesis, mevalonate pathway (M00095)
Heme biosynthesis, animals and fungi, glycine => heme (M00868)
